A KEGG organism pathway
Organism: Acidovorax sp. 1608163 (Prokaryotes > Bacteria > Betaproteobacteria > Acidovorax)
The steps and any description are KEGG's general ones. This genome's genes are matched to them by orthology.
Only part of this genome's gene assignments is listed here.

## Reaction sequence 1
1) D-Fructose 6-phosphate <=> D-Mannose 6-phosphate. D-Mannose 6-phosphate <=> D-Fructose 6-phosphate (R00772, EC 5.3.1.8). Catalysed by mannose-1-phosphate guanylyltransferase / mannose-6-phosphate isomerase: EAG14_17785.
2) D-Mannose 6-phosphate <=> D-Mannose 1-phosphate (R01818, EC 5.4.2.8). Catalysed by phosphomannomutase: EAG14_08880.
3) D-Mannose 1-phosphate => GDP-mannose. GTP + D-Mannose 1-phosphate <=> Diphosphate + GDP-mannose (R00885, EC 2.7.7.13). Catalysed by mannose-1-phosphate guanylyltransferase / mannose-6-phosphate isomerase: EAG14_17785.

## Further reactions
* D-Fructose => D-Fructose 6-phosphate. ATP + D-Fructose <=> ADP + D-Fructose 6-phosphate (R00760, EC 2.7.1.4). Catalysed by fructokinase: EAG14_03280, EAG14_05920.
* D-Fructose 6-phosphate => D-Fructose 1,6-bisphosphate. ATP + D-Fructose 6-phosphate <=> ADP + D-Fructose 1,6-bisphosphate (R00756, EC 2.7.1.11). Catalysed by 6-phosphofructokinase 2: EAG14_01975.
* D-Fructose 1,6-bisphosphate => D-Fructose 6-phosphate. D-Fructose 1,6-bisphosphate + H2O <=> D-Fructose 6-phosphate + Orthophosphate (R00762, EC 3.1.3.11). Catalysed by fructose-1,6-bisphosphatase I: EAG14_07240.
* D-Fructose 1,6-bisphosphate <=> D-Glyceraldehyde 3-phosphate. D-Fructose 1,6-bisphosphate <=> Glycerone phosphate + D-Glyceraldehyde 3-phosphate (R01068, EC 4.1.2.13). Catalysed by fructose-bisphosphate aldolase, class II: EAG14_01340.
* D-Glyceraldehyde 3-phosphate <=> Glycerone phosphate (R01015, EC 5.3.1.1). Catalysed by triosephosphate isomerase (TIM): EAG14_04955.
* D-Fructose 1-phosphate <=> Glycerone phosphate + D-Glyceraldehyde (R02568, EC 4.1.2.13). Catalysed by fructose-bisphosphate aldolase, class II: EAG14_01340.
* D-Mannose => D-Mannose 6-phosphate. Protein N(pi)-phospho-L-histidine + D-Mannose <=> Protein histidine + D-Mannose 6-phosphate (R02630, EC 2.7.1.191). Catalysed by mannose PTS system EIIA component: EAG14_20085.
* 2,4-Diketo-3-deoxy-L-fuconate => (S)-Lactate. 2,4-Diketo-3-deoxy-L-fuconate + H2O <=> (S)-Lactate + Pyruvate (R10691, EC 3.7.1.26). Catalysed by 2,4-didehydro-3-deoxy-L-rhamnonate hydrolase: EAG14_13455.
* 2-Dehydro-3-deoxy-L-fuconate => 2,4-Diketo-3-deoxy-L-fuconate. 2-Dehydro-3-deoxy-L-fuconate + NAD+ <=> 2,4-Diketo-3-deoxy-L-fuconate + NADH + H+ (R10690, EC 1.1.1.434). Catalysed by 2-dehydro-3-deoxy-L-fuconate 4-dehydrogenase: EAG14_13450.
* alpha-L-Fucopyranose <=> beta-L-Fucopyranose (R10764, EC 5.1.3.29). Catalysed by L-fucose mutarotase: EAG14_03300.
* Mannitol <=> D-Fructose. Mannitol + NAD+ <=> D-Fructose + NADH + H+ (R00868, EC 1.1.1.11). Catalysed by D-arabinitol 4-dehydrogenase: EAG14_05905.

Name of this pathway: Fructose and mannose metabolism - Acidovorax sp. 1608163
KEGG pathway acio00051
Class: Metabolism > Carbohydrate metabolism

## Modules complete in this genome
* GDP-Man biosynthesis, Fru-6P => GDP-Man (M01000)
